Generated by homology with MetaCyc database (JunGeng/Microbiota-D3): dTDP-4-O-demethyl-beta-L-noviose biosynthesis
Organism: Alistipes putredinis DSM 17216
3 reactions and 3 genes.

1. glucose-1-phosphate thymidylyltransferase;dTDP-glucose pyrophosphorylase, EC 2.7.7.24
   alpha-D-glucopyranose 1-phosphate + H+ + dTTP -> dTDP-alpha-D-glucose + diphosphate  (system)
   Genes: rfbA
   Rhea 15228; KEGG R02328

2. dTDP-glucose 4,6-dehydratase;dTDP-D-glucose 4,6-dehydratase;dTDP-glucose-4,6-dehydratase, EC 4.2.1.46
   dTDP-alpha-D-glucose -> dTDP-4-dehydro-6-deoxy-alpha-D-glucopyranose + H2O  (system)
   Genes: rfbB
   Rhea 17221; KEGG R06513

3. dTDP-4-dehydro-6-deoxy-alpha-D-glucose 3,5-epimerase;dTDP-4-dehydrorhamnose 3,5-epimerase;dTDP-4-keto-6-deoxyglucose 3,5-epimerase;dTDP-4-dehydro-6-deoxy-glucose-3,5-epimerase;dTDP-alpha-L-rhamnose synthase, EC 5.1.3.13
   dTDP-4-dehydro-6-deoxy-alpha-D-glucopyranose -> dTDP-4-dehydro-beta-L-rhamnose  (system)
   Genes: rfbC
   Rhea 16969; KEGG R06514

Genes: rfbA, rfbB, rfbC